One subsystem of iOpol_ita (iAMB-RWTH-Aachen/Opol-GSMM), a genome-scale metabolic model of an organism or community that the file does not name: 30 reactions and 27 genes.
The model file names no subsystems; reactions are grouped by the subsystem or pathway that their identifiers have in BiGG, VMH, KEGG or MetaCyc, so a group may be only a fragment of its pathway.

1. 2-deoxy-D-arabino-heptulosonate 7-phosphate synthetase, mitochondrial, EC 4.1.2.15
   H2O + Phosphoenolpyruvate + D-Erythrose 4-phosphate → Phosphate + 2-Dehydro-3-deoxy-D-arabino-heptonate 7-phosphate  (mitochondrion)

2. diamine transaminase, EC 2.6.1.29
   Acetyl-CoA + Spermine → H+ + CoA + N1-Acetylspermine  (cytosol)

3. Spermidine acetyltransferase, EC 2.3.1.57
   Acetyl-CoA + Spermidine → H+ + CoA + N1-Acetylspermidine  (cytosol)

4. aldehyde dehydrogenase (indole-3-acetaldehyde, NADP), mitochondrial, EC 1.2.1.5
   H2O + NADP + Indole-3-acetaldehyde → 2 H+ + Indole-3-acetate + NADPH  (mitochondrion)
   Genes: OGAPODRAFT_50694 or OGAPODRAFT_16764 or OGAPODRAFT_16764
   Note: NOTES: PAS_chr2-1_0506 or PAS_chr3_0987 or PAS_chr4_0043 or PAS_chr4_0470

5. amidase, EC 3.5.1.4
   H2O + 2-Phenylacetamide → Ammonium + Phenylacetate  (cytosol)
   Genes: OGAPODRAFT_10662
   Note: NOTES: PAS_chr3_0283

6. Indole-3-pyruvate decarboxylase, EC 4.1.1.74
   H+ + Indolepyruvate ⇌ CO2 + Indole-3-acetaldehyde  (cytosol)
   Genes: OGAPODRAFT_99052 or OGAPODRAFT_13455
   Note: NOTES: PAS_chr3_0188 or PAS_chr3_0095

7. aldehyde dehydrogenase (indole-3-acetaldehyde, NADP), EC 1.2.1.5
   H2O + NADP + Indole-3-acetaldehyde → 2 H+ + NADPH + Indole-3-acetate  (cytosol)
   Genes: OGAPODRAFT_50694 or OGAPODRAFT_16764 or OGAPODRAFT_16764
   Note: NOTES: PAS_chr2-1_0506 or PAS_chr3_0987 or PAS_chr4_0043 or PAS_chr4_0470

8. tyrosine transaminase, irreversible (peroxisomal), EC 2.6.1.1, 2.6.1.5, 2.6.1.57
   3-(4-Hydroxyphenyl)pyruvate + L-Glutamate → 2-Oxoglutarate + L-Tyrosine  (peroxisome)
   Genes: OGAPODRAFT_96725
   Note: NOTES: PAS_chr4_0974

9. N-formyltyrosine oxidase
   H+ + NADPH + 2 N-Formyl-L-tyrosine → NADP + N,N-bisformyl-dityrosine  (cytosol)
   Genes: OGAPODRAFT_16447 or OGAPODRAFT_16318
   Note: NOTES: PAS_chr4_0806 or PAS_chr3_0957

10. tryptophan synthase (indole), EC 4.2.1.20
   L-Serine + Indole → H2O + L-Tryptophan  (cytosol)
   Genes: OGAPODRAFT_17363
   Note: NOTES: PAS_chr3_0634 or PAS_chr2-1_0679

11. amidase, EC 3.5.1.4
   H2O + Indole-3-acetamide → Ammonium + Indole-3-acetate  (cytosol)
   Genes: OGAPODRAFT_10662
   Note: NOTES: PAS_chr3_0283

12. catalase, EC 1.11.1.6
   2 H2O2 → 2 H2O + Oxygen  (peroxisome)
   Genes: OGAPODRAFT_95533
   Note: NOTES: PAS_chr2-2_0131

13. chorismate synthase, EC 4.2.3.5
   5-O-(1-Carboxyvinyl)-3-phosphoshikimate → Phosphate + chorismate  (cytosol)
   Genes: OGAPODRAFT_48315
   Note: NOTES: PAS_chr2-1_0637

14. anthranilate synthase, EC 4.1.3.27
   L-Glutamine + chorismate → H+ + Pyruvate + L-Glutamate + Anthranilate  (cytosol)
   Genes: OGAPODRAFT_16316 or OGAPODRAFT_17033 or OGAPODRAFT_101109
   Note: NOTES: PAS_chr3_0962 or PAS_chr2-1_0158 or PAS_chr2-2_0075

15. anthranilate phosphoribosyltransferase, EC 2.4.2.18
   5-Phospho-alpha-D-ribose 1-diphosphate + Anthranilate → Diphosphate + N-(5-Phospho-D-ribosyl)anthranilate  (cytosol)
   Genes: OGAPODRAFT_77840
   Note: NOTES: PAS_chr4_0294

16. phosphoribosylanthranilate isomerase (irreversible), EC 5.3.1.24
   N-(5-Phospho-D-ribosyl)anthranilate → 1-(2-Carboxyphenylamino)-1-deoxy-D-ribulose 5-phosphate  (cytosol)
   Genes: OGAPODRAFT_81232
   Note: NOTES: PAS_chr1-3_0029

17. indole-3-glycerol-phosphate synthase, EC 4.1.1.48
   H+ + 1-(2-Carboxyphenylamino)-1-deoxy-D-ribulose 5-phosphate → H2O + CO2 + C'-(3-Indolyl)-glycerol 3-phosphate  (cytosol)
   Genes: OGAPODRAFT_16316
   Note: NOTES: PAS_chr3_0962

18. tryptophan synthase (indoleglycerol phosphate), EC 4.2.1.20
   L-Serine + C'-(3-Indolyl)-glycerol 3-phosphate → H2O + Glyceraldehyde 3-phosphate + L-Tryptophan  (cytosol)
   Genes: OGAPODRAFT_17363
   Note: NOTES: PAS_chr3_0634 or PAS_chr2-1_0679

19. phenylalanine transaminase, EC 2.6.1.1
   L-Phenylalanine + 2-Oxoglutarate ⇌ Phenylpyruvate + L-Glutamate  (cytosol)
   Genes: OGAPODRAFT_98096 or OGAPODRAFT_17449
   Note: NOTES: PAS_chr1-4_0608 or PAS_chr4_0147

20. tyrosine transaminase, irreversible, EC 2.6.1.1
   L-Glutamate + 3-(4-Hydroxyphenyl)pyruvate → L-Tyrosine + 2-Oxoglutarate  (cytosol)
   Genes: OGAPODRAFT_98096 or OGAPODRAFT_17449 or OGAPODRAFT_96725
   Note: NOTES: PAS_chr1-4_0608 or PAS_chr4_0147 or PAS_chr4_0974

21. L-tyrosine:pyruvate aminotransferase, EC 2.6.1.58
   Pyruvate + L-Tyrosine ⇌ L-Alanine + 3-(4-Hydroxyphenyl)pyruvate  (cytosol)
   Genes: OGAPODRAFT_17449 or OGAPODRAFT_15884 or OGAPODRAFT_98096 or OGAPODRAFT_102119 or OGAPODRAFT_96725
   Note: NOTES: PAS_chr4_0147 or PAS_chr1-1_0200 or PAS_chr1-4_0608 or PAS_chr2-1_0684 or PAS_chr4_0974

22. L-phenylalanine:pyruvate aminotransferase, EC 2.6.1.58
   Pyruvate + L-Phenylalanine ⇌ L-Alanine + Phenylpyruvate  (cytosol)
   Genes: OGAPODRAFT_17449 or OGAPODRAFT_15884 or OGAPODRAFT_98096 or OGAPODRAFT_102119 or OGAPODRAFT_96725
   Note: NOTES: PAS_chr4_0147 or PAS_chr1-1_0200 or PAS_chr1-4_0608 or PAS_chr2-1_0684 or PAS_chr4_0974

23. chorismate mutase, EC 5.4.99.5
   chorismate → Prephenate  (cytosol)
   Genes: OGAPODRAFT_75269 or OGAPODRAFT_16504
   Note: NOTES: PAS_chr4_0437 or PAS_chr4_0050

24. prephenate dehydrogenase, EC 1.3.1.12
   NAD+ + Prephenate → CO2 + 3-(4-Hydroxyphenyl)pyruvate + NADH  (cytosol)

25. prephenate dehydrogenase (NADP), EC 1.3.1.13
   NADP + Prephenate → NADPH + CO2 + 3-(4-Hydroxyphenyl)pyruvate  (cytosol)
   Genes: OGAPODRAFT_82973
   Note: NOTES: PAS_chr2-2_0317

26. prephenate dehydratase, EC 4.2.1.51
   H+ + Prephenate → H2O + Phenylpyruvate + CO2  (cytosol)
   Genes: OGAPODRAFT_75269
   Note: NOTES: PAS_chr4_0437

27. 3-deoxy-D-arabino-heptulosonate 7-phosphate synthetase, EC 2.5.1.54
   H2O + D-Erythrose 4-phosphate + Phosphoenolpyruvate → Phosphate + 2-Dehydro-3-deoxy-D-arabino-heptonate 7-phosphate  (cytosol)
   Genes: OGAPODRAFT_82913 or OGAPODRAFT_50451 or OGAPODRAFT_8272
   Note: NOTES: PAS_chr1-4_0218 or PAS_chr3_0936 or PAS_chr2-1_0473

28. 3-dehydroquinate synthase, EC 4.2.3.4
   2-Dehydro-3-deoxy-D-arabino-heptonate 7-phosphate → Phosphate + 3-Dehydroquinate  (cytosol)
   Genes: OGAPODRAFT_15984
   Note: NOTES: PAS_chr3_0506

29. 3-dehydroquinate dehydratase, irreversible, EC 4.2.1.10
   3-Dehydroquinate → H2O + 3-Dehydroshikimate  (cytosol)
   Genes: OGAPODRAFT_15984
   Note: NOTES: PAS_chr3_0506

30. shikimate kinase, EC 2.7.1.71
   ATP + Shikimate → ADP + H+ + Shikimate 5-phosphate  (cytosol)
   Genes: OGAPODRAFT_15984
   Note: NOTES: PAS_chr3_0506

Subsystem: Tyrosine, Tryptophan, and Phenylalanine Metabolism